blankName (saracardoso/Metabolic_Models): Phenylalanine metabolism
Organism: Homo sapiens
6 reactions and 3 genes.

1. Phenylalanine Transaminase, Mitochondrial, EC 2.6.1.58
   AKG + phenylalanine <-> glutamate + phenylpyruvate  (mitochondria)
   Genes: GOT2 or TAT

2. Formation of Phenyl-Lactate, EC 1.1.1.28
   NAD+ + Phenyllactate -> H+ + NADH + phenylpyruvate  (cytosol) Closed in the default model.

3. Hydroxylation of 3- (3-Hydroxyphenyl)Propionate, EC 3.1.1.4
   H+ + NADPH + O2 + 3-(3-Hydroxy-Phenyl)Propionate -> H2O + NADP+ + 3-(3-Hydroxy-Phenyl)Propionate Hydroxy Derivative  (cytosol)
   Evidence: PMID 11375750

4. Glucuronidation of 3- (3-Hydroxyphenyl)Propionate Hydroxy Derivative
   UDP-glucuronate + 3-(3-Hydroxy-Phenyl)Propionate Hydroxy Derivative -> H+ + UDP + 3-(3-Hydroxy-Phenyl)Propionate Hydroxy Derivative Glucuronide  (cytosol)
   Evidence: PMID 11375750

5. Phenylacetate Coenzyme A Ligase, Mitochondrial
   ATP + CoA + phenylacetate -> AMP + PPi + phenylacetyl-CoA  (mitochondria) Closed in the default model.

6. Glycine-N-Acetyltransferase
   glycine + phenylacetyl-CoA -> CoA + H+ + phenylacetylglycine  (mitochondria)
   Genes: GLYAT
   Evidence: PMID 18854818, 21591676 Closed in the default model.

Genes: GOT2, TAT, GLYAT